Vitamin B6 metabolism - Bacillus sp. R45
KEGG pathway bacx00750
Organism: Bacillus sp. R45 (Prokaryotes > Bacteria > Bacilli > Bacillus)
Genes are placed on KEGG's reference pathway by orthology. The organism may not use every step.
Only part of this genome's gene assignments is listed here.
Class: Metabolism > Metabolism of cofactors and vitamins

Reactions
2-Oxo-3-hydroxy-4-phosphobutanoate <=> O-Phospho-4-hydroxy-L-threonine. O-Phospho-4-hydroxy-L-threonine + 2-Oxoglutarate <=> 2-Oxo-3-hydroxy-4-phosphobutanoate + L-Glutamate (R05085, EC 2.6.1.52). Catalysed by phosphoserine aminotransferase: serC (L3V45_05030).
D-Ribose 5-phosphate + D-Glyceraldehyde 3-phosphate + L-Glutamine => Pyridoxal phosphate. D-Ribose 5-phosphate + D-Glyceraldehyde 3-phosphate + L-Glutamine <=> Pyridoxal phosphate + L-Glutamate + 3 H2O + Orthophosphate (R10089, EC 4.3.3.6). Catalysed by pyridoxal 5'-phosphate synthase pdxS subunit: pdxS (L3V45_00080); pyridoxal 5'-phosphate synthase pdxT subunit: pdxT (L3V45_00085).

Modules complete in this genome
Pyridoxal phosphate biosynthesis, R5P + glyceraldehyde-3P + glutamine => pyridoxal-P (M00916)
